Cardiolipin Biosynthesis CL(8:0/16:0/17:0/i-20:0) (SMP0684174)

Organism: Rattus norvegicus
Category: Metabolite Pathway / Metabolic
Propagated by homology from SMP0234410

Summary
Cardiolipin (CL) is an important component of the inner mitochondrial membrane where it constitutes about 20% of the total lipid composition. It is essential for the optimal function of numerous enzymes that are involved in mitochondrial energy metabolism (Wikipedia). Cardiolipin biosynthesis occurs mainly in the mitochondria, but there also exists an alternative synthesis route for CDP-diacylglycerol that takes place in the endoplasmic reticulum. This second route may supplement this pathway. All membrane-localized enzymes are coloured dark green in the image. First, dihydroxyacetone phosphate (or glycerone phosphate) from glycolysis is used by the cytosolic enzyme glycerol-3-phosphate dehydrogenase [NAD(+)] to synthesize sn-glycerol 3-phosphate. Second, the mitochondrial outer membrane enzyme glycerol-3-phosphate acyltransferase esterifies an acyl-group to the sn-1 position of sn-glycerol 3-phosphate to form 1-acyl-sn-glycerol 3-phosphate (lysophosphatidic acid or LPA). Third, the enzyme 1-acyl-sn-glycerol-3-phosphate acyltransferase converts LPA into phosphatidic acid (PA or 1,2-diacyl-sn-glycerol 3-phosphate) by esterifying an acyl-group to the sn-2 position of the glycerol backbone. PA is then transferred to the inner mitochondrial membrane to continue cardiolipin synthesis. Fourth, magnesium-dependent phosphatidate cytidylyltransferase catalyzes the conversion of PA into CDP-diacylglycerol. Fifth, CDP-diacylglycerol--glycerol-3-phosphate 3-phosphatidyltransferase synthesizes phosphatidylglycerophosphate (PGP). Sixth, phosphatidylglycerophosphatase and protein-tyrosine phosphatase dephosphorylates PGP to form phosphatidylglycerol (PG). Last, cardiolipin synthase catalyzes the synthesis of cardiolipin by transferring a phosphatidyl group from a second CDP-diacylglycerol to PG. It requires a divalent metal cation cofactor.

References
PMID 15057822, PMID 22673903, PMID 15489334, PMID 15632090